EMBL GEMs Caulobacter crescentus NA1000: Glyoxylate and dicarboxylate metabolism
Organism: Caulobacter crescentus NA1000
3 reactions and 2 genes.
The model file names no subsystems; reactions are grouped by the subsystem or pathway that their identifiers have in BiGG, VMH, KEGG or MetaCyc, so a group may be only a fragment of its pathway.

- Glycolate + O2 -> Glyoxylate + Hydrogen peroxide in the cytosol. Glycolate oxidase (EC 1.1.3.15), no gene assigned.
- Glyoxylate + H2O + NAD+ -> 2 H+ + NADH + Oxalate in the cytosol. Glyoxylate oxidase, encoded by CCNA_03695 [YP_002519068_1].
- Glycine + H2O + O2 -> Glyoxylate + Hydrogen peroxide + Ammonium in the cytosol. Glycine oxidase (EC 1.4.3.19, 1.4.3.3), encoded by CCNA_02414 [YP_002517787_1].

Genes: CCNA_03695, CCNA_02414